One subsystem of Path2Models BMID000000141996, a genome-scale metabolic model of Shewanella baltica (strain OS223): 13 reactions and 23 genes.
The model assigns no subsystems; reactions are grouped by the KEGG pathway of their KEGG reaction, so a group may be only a fragment of its pathway. Arrows are two-way because the pipeline did not curate directions.

- acetate + L-cysteine zwitterion ⇌ O-acetyl-L-serine zwitterion + hydrogen sulfide in the intracellular. O3-acetyl-L-serine:hydrogen-sulfide 2-amino-2-carboxyethyltransferase (EC 2.5.1.47, 2.5.1.49, 2.5.1.65, 4.2.99.8), encoded by Sbal223_1699 or Sbal223_2267 or Sbal223_3291 or MetaCyc_GJ6Y_1757_MONOMER or MetaCyc_GJ6Y_3401_MONOMER. KEGG R00897.
- CoA + O-acetyl-L-serine zwitterion ⇌ acetyl-CoA(4-) + L-serine in the intracellular. acetyl-CoA:L-serine O-acetyltransferase (EC 2.3.1.30), encoded by Sbal223_1959 or MetaCyc_GJ6Y_2036_MONOMER. KEGG R00586.
- O-succinyl-L-homoserinate(1-) + hydrogen sulfide ⇌ homocysteine zwitterion + succinate(2-) in the intracellular. O4-succinyl-L-homoserine:hydrogen sulfide S-(3-amino-3-carboxypropyl)transferase (EC 2.5.1.-, 2.5.1.48, 4.2.99.9), encoded by Sbal223_0564. KEGG R01288.
- 3 H2O + 3 NADP(+) + hydrogen sulfide ⇌ 3 H(+) + 3 NADPH + HSO(3)(-) in the intracellular. hydrogen-sulfide:NADP+ oxidoreductase (EC 1.8.1.2, 1.8.2.2), encoded by Sbal223_0944 or Sbal223_0945 or MetaCyc_GJ6Y_967_MONOMER or MetaCyc_GJ6Y_968_MONOMER. KEGG R00858.
- H(+) + thioredoxin disulfide + adenosine 3',5'-bisphosphate + HSO(3)(-) ⇌ thioredoxin + 3'-phosphoadenosine-5'-phosphosulfate in the intracellular. adenosine 3',5'-bisphosphate,sulfite:oxidized-thioredoxin oxidoreductase (3'-phosphoadenosine-5'-phosphosulfate -forming) (EC 1.8.4.8), encoded by Sbal223_0946 or MetaCyc_GJ6Y_967_MONOMER or MetaCyc_GJ6Y_968_MONOMER or MetaCyc_GJ6Y_969_MONOMER. KEGG R02021.
- H(+) + 3'-phosphoadenosine-5'-phosphosulfate + ADP ⇌ adenosine 5'-phosphosulfate + ATP in the intracellular. ATP:adenylylsulfate 3'-phosphotransferase (EC 2.7.1.25), encoded by Sbal223_0957 or Sbal223_2878 or Sbal223_4086 or MetaCyc_GJ6Y_980_MONOMER. KEGG R00509.
- H(+) + ATP + sulfate ⇌ diphosphate(3-) + adenosine 5'-phosphosulfate in the intracellular. ATP:sulfate adenylyltransferase (EC 2.7.7.4), encoded by Sbal223_0954 or Sbal223_0955 or MetaCyc_GJ6Y_977_MONOMER or MetaCyc_GJ6Y_978_MONOMER. KEGG R00529.
- H2O + 3'-phosphoadenosine-5'-phosphosulfate ⇌ adenosine 5'-phosphosulfate + phosphate in the intracellular. 3'-Phospho-5'-adenylyl sulfate 3'-phosphohydrolase (EC 3.1.3.7), encoded by Sbal223_2878 or Sbal223_4086 or Sbal223_0957. KEGG R00508.
- H(+) + sulfate + ADP ⇌ adenosine 5'-phosphosulfate + phosphate in the intracellular. ADP:sulfate adenylyltransferase (EC 2.7.7.5), encoded by Sbal223_0954 or Sbal223_0955. KEGG R00530.
- H2O + adenosine 5'-phosphosulfate ⇌ 2 H(+) + AMP + sulfate in the intracellular. Adenylylsulfate sulfohydrolase (EC 3.6.2.1), encoded by Sbal223_0954 or Sbal223_0955. KEGG R00531.
- 8 H(+) + 3 reduced ferredoxin + HSO(3)(-) ⇌ 3 oxidized ferredoxin + 3 H2O + hydrogen sulfide in the intracellular. Hydrogen-sulfide:ferredoxin oxidoreductase (EC 1.8.7.1), encoded by Sbal223_0944 or Sbal223_0945 or MetaCyc_GJ6Y_967_MONOMER or MetaCyc_GJ6Y_968_MONOMER. KEGG R00859.
- 3 H2O + hydrogen sulfide + an oxidized electron acceptor ⇌ 6 H(+) + AH2 + HSO(3)(-) in the intracellular. hydrogen-sulfide:acceptor oxidoreductase (EC 1.8.99.1), encoded by Sbal223_0944 or Sbal223_0945 or MetaCyc_GJ6Y_967_MONOMER or MetaCyc_GJ6Y_968_MONOMER. KEGG R00861.
- CoA + O-succinyl-L-homoserinate(1-) ⇌ L-homoserine zwitterion + succinyl-CoA(5-) in the intracellular. Succinyl-CoA:L-homoserine O-succinyltransferase (EC 2.3.1.46), encoded by Sbal223_2858. KEGG R01777.

Genes: Sbal223_0954, Sbal223_0955, MetaCyc_GJ6Y_977_MONOMER, MetaCyc_GJ6Y_978_MONOMER, Sbal223_0957, Sbal223_2878, Sbal223_4086, MetaCyc_GJ6Y_980_MONOMER, Sbal223_0564, Sbal223_1699, Sbal223_2267, Sbal223_3291, MetaCyc_GJ6Y_1757_MONOMER, MetaCyc_GJ6Y_3401_MONOMER, Sbal223_1959, MetaCyc_GJ6Y_2036_MONOMER, Sbal223_2858, Sbal223_0946, MetaCyc_GJ6Y_967_MONOMER, MetaCyc_GJ6Y_968_MONOMER, MetaCyc_GJ6Y_969_MONOMER, Sbal223_0944, Sbal223_0945

Subsystem: Sulfur metabolism